Pathway: Sulfur cycle - Catenovulum adriaticum
KEGG pathway catt01320
Organism: Catenovulum adriaticum (Prokaryotes > Bacteria > other Gammaproteobacteria > Catenovulum)
The steps and any description are KEGG's general ones. This genome's genes are matched to them by orthology.
Class: Pathway map

Assimilatory sulfate reduction, sulfate => H2S (module M00176, complete in this genome):
1. Sulfate => Adenylyl sulfate. ATP + Sulfate <=> Diphosphate + Adenylyl sulfate (R00529, EC 2.7.7.4). Catalysed by sulfate adenylyltransferase subunit 1: cysN (OLW01_02315); sulfate adenylyltransferase subunit 2: cysD (OLW01_02305).
2. Adenylyl sulfate => 3'-Phosphoadenylyl sulfate. ATP + Adenylyl sulfate <=> ADP + 3'-Phosphoadenylyl sulfate (R00509, EC 2.7.1.25). Catalysed by adenylylsulfate kinase: cysC (OLW01_02325).
3. 3'-Phosphoadenylyl sulfate => Sulfite. Thioredoxin + 3'-Phosphoadenylyl sulfate <=> Thioredoxin disulfide + Sulfite + Adenosine 3',5'-bisphosphate (R02021, EC 1.8.4.8). Catalysed by phosphoadenosine phosphosulfate reductase: OLW01_08080.
4. Sulfite => Hydrogen sulfide. Hydrogen sulfide + 3 NADP+ + 3 H2O <=> Sulfite + 3 NADPH + 3 H+ (R00858, EC 1.8.1.2). Catalysed by sulfite reductase (NADPH) flavoprotein alpha-component: OLW01_08070; sulfite reductase (NADPH) hemoprotein beta-component: cysI (OLW01_08075).

Further reactions:
* Hydrogen sulfide => L-Cysteine. O-Acetyl-L-serine + Hydrogen sulfide <=> L-Cysteine + Acetate (R00897, EC 2.5.1.47). Catalysed by cysteine synthase: cysK (OLW01_10670).

Modules complete in this genome:
* Cysteine biosynthesis, serine => cysteine (M00021)
* Assimilatory sulfate reduction, sulfate => H2S (M00176)
